Pathway: Chloroalkane and chloroalkene degradation - Leifsonia xyli subsp. cynodontis DSM 46306
KEGG pathway lxy00625
Organism: Leifsonia xyli subsp. cynodontis DSM 46306 (Prokaryotes > Bacteria > Actinomycetota > Leifsonia)
Projected from a reference pathway through KEGG orthologs, so not all of it need apply to this organism.
Class: Metabolism > Xenobiotics biodegradation and metabolism

[Reactions]
* Chloroacetaldehyde => Chloroacetic acid. Chloroacetaldehyde + NAD+ + H2O <=> Chloroacetic acid + NADH + H+ (R05286, EC 1.2.1.3). Catalysed by aldehyde dehydrogenase (NAD+): O159_07860.
* trans-3-Chloro-2-propene-1-ol => trans-3-Chloroallyl aldehyde. trans-3-Chloro-2-propene-1-ol + NAD+ <=> trans-3-Chloroallyl aldehyde + NADH + H+ (R05233, EC 1.1.1.1). Catalysed by alcohol dehydrogenase, propanol-preferring: O159_09470, O159_09660.
* trans-3-Chloroallyl aldehyde => trans-3-Chloroacrylic acid. trans-3-Chloroallyl aldehyde + H2O <=> trans-3-Chloroacrylic acid + 2 H+ (R05237, EC 1.2.1.3). Catalysed by aldehyde dehydrogenase (NAD+): O159_07860.
* cis-3-Chloro-2-propene-1-ol => cis-3-Chloroallyl aldehyde. cis-3-Chloro-2-propene-1-ol + NAD+ <=> cis-3-Chloroallyl aldehyde + NADH + H+ (R05234, EC 1.1.1.1). Catalysed by alcohol dehydrogenase, propanol-preferring: O159_09470, O159_09660.
* cis-3-Chloroallyl aldehyde => cis-3-Chloroacrylic acid. cis-3-Chloroallyl aldehyde + H2O <=> cis-3-Chloroacrylic acid + 2 H+ (R05238, EC 1.2.1.3). Catalysed by aldehyde dehydrogenase (NAD+): O159_07860.
